Model Exported from COBRA Toolbox (LucianaMartins26/DielModels): Thiamine metabolism
Organism: Arabidopsis thaliana
8 reactions and 5 genes.

reaction | equation | compartment | EC | gene rule | PMID
R00619_c_Day: thiamin pyrophosphokinase, putative | ATP_c Day + Thiamin_c Day → AMP_c Day + Thiamin diphosphate_c Day | unknownCompartment3 Day | 2.7.6.2 | - | -
R00615_c_Day: apyrase (APY1) | H2O_c Day + Thiamin diphosphate_c Day → Orthophosphate_c Day + Thiamin monophosphate Day | unknownCompartment3 Day | 3.6.1.15 | APY1 or APY2 | -
R00616_c_Day: thiamin pyrophosphokinase, putative | ATP_c Day + Thiamin diphosphate_c Day → ADP_c Day + Thiamin triphosphate Day | unknownCompartment3 Day | 2.7.4.15 | - | -
R03472_c_Day: thiamine biosynthesis family protein / thiC family protein | Aminoimidazole ribotide Day → 4-Amino-5-hydroxymethyl-2-methylpyrimidine Day | unknownCompartment3 Day | - | - | -
R04448_c_Day: hydroxyethylthiazole kinase family protein | 5-(2-Hydroxyethyl)-4-methylthiazole Day + ATP_c Day → 4-Methyl-5-(2-phosphoethyl)-thiazole Day + ADP_c Day | unknownCompartment3 Day | 2.7.1.50 | AT3G24030 | -
R03223_c_Day: thiamin biosynthesis protein, putative | 2-Methyl-4-amino-5-hydroxymethylpyrimidine diphosphate Day + 4-Methyl-5-(2-phosphoethyl)-thiazole Day → Pyrophosphate_c Day + Thiamin monophosphate Day | unknownCompartment3 Day | 2.5.1.3 | TH1 | -
R04509_c_Day: thiamin biosynthesis protein, putative | 4-Amino-2-methyl-5-phosphomethylpyrimidine Day + ATP_c Day → 2-Methyl-4-amino-5-hydroxymethylpyrimidine diphosphate Day + ADP_c Day | unknownCompartment3 Day | 2.5.1.3 | TH1 | -
R07460_c_Day: ATNFS1/ATNIFS1/NFS1/NIFS1 (ARABIOPSIS THALIANA NITROGEN FIXATION S HOMOLOG 1); cysteine desulfurase/ transaminase | C15811 Day + L-Cysteine Day → C15812 Day + L-Alanine_c Day | unknownCompartment3 Day | 2.8.1.7 | NFS1 | -